Selenocompound metabolism - Chlamydia trachomatis RC-L2/55
KEGG pathway ctrc00450
Organism: Chlamydia trachomatis RC-L2/55 (Prokaryotes > Bacteria > Chlamydiota > Chlamydia)
Derived from the reference map by orthology, which does not show that the pathway is active here.
Only part of this genome's gene assignments is listed here.
Class: Metabolism > Metabolism of other amino acids

Reactions:
- L-Selenocysteine => L-Alanine + Hydrogen selenide. L-Selenocysteine + Reduced acceptor <=> Hydrogen selenide + L-Alanine + Acceptor (R03599, EC 4.4.1.16). Catalysed by cysteine desulfurase / selenocysteine lyase: CTRC55_03640.
- L-Selenomethionine => Selenomethionyl-tRNA(Met). ATP + L-Selenomethionine + tRNA(Met) <=> AMP + Diphosphate + Selenomethionyl-tRNA(Met) (R04773, EC 6.1.1.10). Catalysed by methionyl-tRNA synthetase: CTRC55_00175.
- Selenite => Hydrogen selenide. Hydrogen selenide + 3 NADP+ + 3 H2O <=> Selenite + 3 NADPH + 5 H+ (R03596, EC 1.8.1.9). Catalysed by thioredoxin reductase (NADPH): CTRC55_00520.
- Methylselenic acid => Methaneselenol. 2 NADPH + 2 H+ + Methylselenic acid <=> 2 NADP+ + 2 H2O + Methaneselenol (R09372, EC 1.8.1.9). Catalysed by thioredoxin reductase (NADPH): CTRC55_00520.
